A KEGG organism pathway
Organism: Sphingomonas sp. J315 (Prokaryotes > Bacteria > Alphaproteobacteria > Sphingomonas)
Derived from the reference map by orthology, which does not show that the pathway is active here.
Only part of this genome's gene assignments is listed here.

## Genes
  dnaN (LRS08_12955): DNA polymerase III subunit beta [K02338; EC 2.7.7.7]

This pathway is Mismatch repair - Sphingomonas sp. J315.
KEGG pathway spjn03430
Class: Genetic Information Processing > Replication and repair
